One subsystem of AGORA2 Yersinia enterocolitica subsp palearctica 556 8265, a genome-scale metabolic model of Yersinia enterocolitica subsp palearctica 556 8265, version 2.01: 10 reactions and 18 genes.

1. 2-dehydro-3-deoxy-6-phosphogalactonate aldolase, EC 4.1.2.21
   2-Dehydro-3-deoxy-D-galactonate 6-phosphate ⇌ Glyceraldehyde 3-phosphate + Pyruvate  (cytosol)
   Genes: YEPF_RS03500
   MetaNetX MNXR55208

2. Tagatose-bisphosphate aldolase, EC 4.1.2.40
   D-Tagatose 1,6-biphosphate ⇌ Dihydroxyacetone phosphate + Glyceraldehyde 3-phosphate  (cytosol)
   Genes: YEPF_RS12380
   MetaNetX MNXR51075

3. galactose-6-phosphate isomerase, EC 5.3.1.26
   6-Phospho-D-galactose ⇌ D-Tagatose 6-phosphate  (cytosol)
   Genes: WP_005164787.1 or YEPF_RS11005
   MetaNetX MNXR55526

4. UTP-Glucose-1-Phosphate Uridylyltransferase, EC 2.7.7.9
   D-Glucose 1-phosphate + H+ + UTP ⇌ Diphosphate + UDPglucose  (cytosol)
   Genes: YEPF_RS16405 or WP_005157804.1 or WP_005157802.1 or YEPF_RS16410
   MetaNetX MNXR69105

5. UDPglucose 4-Epimerase, EC 5.1.3.2
   UDPglucose ⇌ UDP-D-galactose(2-)  (cytosol)
   Genes: YEPF_RS17195 or YEPF_RS17985 or WP_005158984.1
   KEGG R00291; MetaNetX MNXR105057

6. Galactose-1-Phosphate Uridylyltransferase, EC 2.7.7.10, 2.7.7.64
   D-galactopyranose 1-phosphate + H+ + UTP ⇌ Diphosphate + UDP-D-galactose(2-)  (cytosol)
   Genes: WP_005158987.1 or YEPF_RS17200
   Rhea 14212; KEGG R00502; MetaNetX MNXR100014

7. 3-Ketolactose galactohydrolase
   3-Ketolactose + H2O ⇌ 3-Keto-beta-D-galactose + beta D-glucose  (cytosol)
   Genes: YEPF_RS14630

8. b-galactosidase, EC 3.2.1.23
   H2O + Lactose → D-Galactose + D-glucose  (cytosol)
   Genes: YEPF_RS14630 or YEPF_RS14630
   MetaNetX MNXR93705

9. Galactokinase, EC 2.7.1.6
   ATP + D-Galactose → ADP + D-galactopyranose 1-phosphate + H+  (cytosol)
   Genes: WP_005158988.1 or YEPF_RS17205
   MetaNetX MNXR32659

10. 1,4-Lactone hydroxyacylhydrolase
   1,4-Lactone + H2O ⇌ 4-Hydroxyacid + H+  (cytosol)
   Genes: WP_005163999.1 or WP_005161343.1

Genes: YEPF_RS03500, WP_005164787.1, YEPF_RS11005, WP_005158988.1, YEPF_RS17205, WP_005158987.1, YEPF_RS17200, YEPF_RS16405, WP_005157804.1, WP_005157802.1, YEPF_RS16410, YEPF_RS14630, WP_005163999.1, WP_005161343.1, YEPF_RS12380, YEPF_RS17195, YEPF_RS17985, WP_005158984.1

Subsystem: Galactose metabolism